AGORA2 Clostridium clostridioforme 90B1: Glutathione metabolism
Organism: Clostridium clostridioforme 90B1
6 reactions and 13 genes.

1. Alanyl Aminopeptidase (Cys-Gly) (AMPTASECG), EC 3.4.11.1, 3.4.11.2, 3.4.11.23, 3.4.13.-, 3.4.13.18
   L-cysteinylglycine + H2O -> L-cysteine + Glycine  (cytosol)
   Genes: (WP_002587387.1 or HMPREF1086_RS07520) or HMPREF1086_RS12470 or HMPREF1086_RS17010

2. trypanothione:hydroperoxide oxidoreductase (TPTHOR)
   N1,N8-Bis(glutathionyl)spermidine + Hydroperoxide <-> H2O + ROH + Trypanothione disulfide  (cytosol)
   Genes: WP_002588098.1 or WP_002586316.1 or WP_002585175.1

3. (5-L-Glutamyl)-L-Amino-Acid 5-Glutamyltransferase (Cyclizing) (r0568), EC 2.3.2.4
   gamma-L-Glutamyl-L-cysteine -> 5-oxoprolinate + L-cysteine  (cytosol)
   Genes: WP_002587141.1 or WP_002573751.1

4. 5-Oxoproline Amidohydrolase (ATP-Hydrolysing) (Ir) (OPAHir), EC 3.5.2.9
   5-oxoprolinate + ATP + 2 H2O -> ADP + L-glutamate + H+ + phosphate  (cytosol)
   Genes: WP_002586129.1

5. Gamma-glutamyltransferase (GGTA), EC 2.3.2.2
   L-cysteinylglycine + L-glutamate -> Reduced glutathione + H2O  (cytosol)

6. glutathione:NADP+ oxidoreductase (CoA-acylating) (GLTNOR)
   CoA + Reduced glutathione + NADP+ <-> CoA-glutathione + NADPH  (cytosol)
   Genes: HMPREF1086_RS26365 or HMPREF1086_RS16770 or HMPREF1086_RS01190

Genes: WP_002587387.1, HMPREF1086_RS07520, HMPREF1086_RS12470, HMPREF1086_RS17010, HMPREF1086_RS26365, HMPREF1086_RS16770, HMPREF1086_RS01190, WP_002586129.1, WP_002588098.1, WP_002586316.1, WP_002585175.1, WP_002587141.1, WP_002573751.1